Path2Models BMID000000141167: Bisphenol degradation
Organism: Thermobifida fusca (strain YX)
6 reactions and 2 genes.
The model assigns no subsystems; reactions are grouped by the KEGG pathway of their KEGG reaction, so a group may be only a fragment of its pathway. Arrows are two-way because the pipeline did not curate directions.

1. R06883 (MNXR16964_i), EC 1.14.-.-
   H2O + 1,2-bis(4-hydroxyphenyl)propan-2-ol + NAD(+) <-> H(+) + NADH(2-) + bisphenol A + dioxygen  (intracellular)
   Genes: TFU_RS13935
   KEGG R06883

2. R06884 (MNXR16965_i), EC 1.14.13.-
   H2O + 2,2-bis(4-hydroxyphenyl)-1-propanol + NAD(+) <-> H(+) + NADH(2-) + bisphenol A + dioxygen  (intracellular)
   Genes: TFU_RS08340
   KEGG R06884

3. R06888 (MNXR16969_i), EC 1.14.-.-
   H2O + 2,3-Bis(4-hydroxyphenyl)-1,2-propanediol + NAD(+) <-> H(+) + NADH(2-) + 2,2-bis(4-hydroxyphenyl)-1-propanol + dioxygen  (intracellular)
   Genes: TFU_RS13935
   KEGG R06888

4. R06890 (MNXR16971_i), EC 1.14.13.-
   H2O + NADP(+) + 4-(1-hydroxyethyl)phenol <-> H(+) + dioxygen + NADPH + 4-ethylphenol  (intracellular)
   Genes: TFU_RS08340
   KEGG R06890

5. R09102 (MNXR18597_i), EC 1.14.-.-
   Bis(4-hydroxyphenyl)methane <-> Bis(4-hydroxyphenyl)methanol  (intracellular)
   Genes: TFU_RS13935
   KEGG R09102

6. R09104 (MNXR18599_i), EC 1.14.-.-
   4,4'-Dihydroxybenzophenone <-> 4-Hydroxyphenyl-4-hydroxybenzoate  (intracellular)
   Genes: TFU_RS13935
   KEGG R09104